Path2Models BMID000000141890: Porphyrin and chlorophyll metabolism
Organism: Bacillus pseudofirmus (strain OF4)
44 reactions and 49 genes.
The model assigns no subsystems; reactions are grouped by the KEGG pathway of their KEGG reaction, so a group may be only a fragment of its pathway. Arrows are two-way because the pipeline did not curate directions.

- H2O + heme b + Farnesyl diphosphate <-> diphosphate(3-) + ferroheme o in the intracellular. protoheme IX farnesyltransferase (EC 2.5.1.-), encoded by BpOF4_00920 or MetaCyc_GJI9_2595_MONOMER.
- ferroheme o <-> heme a in the intracellular. R07412, encoded by BpOF4_00930.
- H(+) + GTP + adenosylcobinamide phosphate(1-) <-> diphosphate(3-) + adenosylcobinamide-GDP in the intracellular. R05222 (EC 2.7.7.62), encoded by BpOF4_15115 or MetaCyc_GJI9_1493_MONOMER.
- H(+) + GMP(3-) + adenosylcobalamin <-> adenosylcobinamide-GDP + alpha-ribazole in the intracellular. R05223 (EC 2.7.8.26), encoded by BpOF4_15125 or MetaCyc_GJI9_1495_MONOMER.
- alpha-ribazole + phosphate <-> alpha-ribazole 5'-phosphate(2-) + H2O in the intracellular. R04594 (EC 3.1.3.73), encoded by BpOF4_15130 or MetaCyc_GJI9_1496_MONOMER.
- H(+) + alpha-ribazole 5'-phosphate(2-) + nicotinate <-> 5,6-dimethylbenzimidazole + nicotinate beta-D-ribonucleotide in the intracellular. Nicotinate-nucleotide:dimethylbenzimidazole phospho-D-ribosyltransferase (EC 2.4.2.21), encoded by BpOF4_18475 or MetaCyc_GJI9_2157_MONOMER.
- ATP + L-glutamate + tRNA(Glu) <-> diphosphate(3-) + AMP + L-glutamyl-tRNA(Glu) in the intracellular. L-glutamate:tRNA(Glu) ligase (AMP-forming) (EC 6.1.1.17, 6.1.1.24), encoded by BpOF4_08435 or MetaCyc_GJI9_108_MONOMER.
- H(+) + NADPH + L-glutamyl-tRNA(Glu) <-> (S)-4-amino-5-oxopentanoic acid zwitterion + NADP(+) + tRNA(Glu) in the intracellular. L-glutamate-semialdehyde: NADP+ oxidoreductase(L-glutamyl-tRNA(Glu)-forming) (EC 1.2.1.70), encoded by BpOF4_02945 or MetaCyc_GJI9_3017_MONOMER.
- 5-aminolevulinate <-> (S)-4-amino-5-oxopentanoic acid zwitterion in the intracellular. (S)-4-Amino-5-oxopentanoate 4,5-aminomutase (EC 5.4.3.8), encoded by BpOF4_02380 or BpOF4_02920 or BpOF4_10890 or MetaCyc_GJI9_2904_MONOMER or MetaCyc_GJI9_628_MONOMER or MetaCyc_GJI9_3012_MONOMER.
- H2O + NADP(+) + 131-hydroxy-magnesium-protoporphyrin IX 13-monomethyl ester <-> H(+) + dioxygen + NADPH + magnesium-protoporphyrin IX 13-monomethyl ester in the intracellular. magnesium-protoporphyrin-IX 13-monomethyl ester,NADPH:oxygen oxidoreductase (hydroxylating) (EC 1.14.13.81), encoded by MetaCyc_GJI9_2912_MONOMER.
- S-adenosyl-L-homocysteine + magnesium-protoporphyrin IX 13-monomethyl ester <-> S-adenosyl-L-methionine + Mg-protoporphyrin in the intracellular. S-adenosyl-L-methionine:magnesium-protoporphyrin-IX O-methyltransferase (EC 2.1.1.11), no gene assigned.
- 2 CO(2) + 2 5'-deoxyadenosine + protoporphyrinogen(2-) + 2 L-methionine zwitterion <-> 2 S-adenosyl-L-methionine + coproporphyrinogen III(4-) in the intracellular. coproporphyrinogen-III:S-adenosyl-L-methionine oxidoreductase(decarboxylating) (EC 1.3.99.22), encoded by BpOF4_13335 or MetaCyc_GJI9_1134_MONOMER.
- H(+) + 2 S-adenosyl-L-homocysteine + dihydrosirohydrochlorin <-> 2 S-adenosyl-L-methionine + uroporphyrinogen III(8-) in the intracellular. S-adenosyl-L-methionine:uroporphyrin-III C-methyltransferase (EC 2.1.1.107), encoded by BpOF4_14415.
- H(+) + precorrin-5(8-) + S-adenosyl-L-homocysteine <-> precorrin-4(8-) + S-adenosyl-L-methionine in the intracellular. S-adenosyl-L-methionine:precorrin-4 C11 methyltransferase (EC 2.1.1.133), no gene assigned.
- 4 H(+) + uroporphyrinogen III(8-) <-> 4 CO(2) + coproporphyrinogen III(4-) in the intracellular. Uroporphyrinogen-III carboxy-lyase (EC 4.1.1.37), encoded by BpOF4_11580 or MetaCyc_GJI9_785_MONOMER.
- 4 H(+) + uroporphyrinogen I <-> 4 CO(2) + coproporphyrinogen I in the intracellular. Uroporphyrinogen I carboxy-lyase (EC 4.1.1.37), encoded by BpOF4_11580 or MetaCyc_GJI9_785_MONOMER.
- H(+) + O-phosphonato-L-threonine(2-) <-> CO(2) + (R)-1-ammoniopropan-2-yl phosphate(1-) in the intracellular. L-threonine-O-3-phosphate carboxy-lyase (EC 4.1.1.81), encoded by BpOF4_15110.
- H(+) + ADP + adenosylcobinamide phosphate(1-) + phosphate <-> (R)-1-ammoniopropan-2-yl phosphate(1-) + ATP + adenosylcobyrate in the intracellular. adenosylcobyric acid:(R)-1-aminopropan-2-yl phosphate ligase (EC 6.3.1.10), encoded by BpOF4_15105 or MetaCyc_GJI9_1491_MONOMER.
- 4 H(+) + 4 ADP + adenosylcobyrate + 4 L-glutamate + 4 phosphate <-> adenosylcob(III)yrinate a,c-diamide + 4 H2O + 4 ATP + 4 L-glutamine zwitterion in the intracellular. R05225 (EC 6.3.5.10), encoded by BpOF4_15120 or MetaCyc_GJI9_1494_MONOMER.
- 2 H2O + 2 ATP + 2 L-glutamine zwitterion + hydrogenobyrinate <-> 2 H(+) + 2 ADP + 2 L-glutamate + 2 phosphate + hydrogenobyrinate a,c-diamide in the intracellular. R05224 (EC 6.3.5.9), encoded by BpOF4_01250 or MetaCyc_GJI9_2660_MONOMER.
- 2 H(+) + 2 ADP + 2 L-glutamate + 2 phosphate + cob(II)yrinic acid a,c diamide(4-) <-> cob(II)yrinate(6-) + 2 H2O + 2 ATP + 2 L-glutamine zwitterion in the intracellular. cobyrinate:L-glutamine amido-ligase (ADP-forming) (EC 6.3.5.11), encoded by BpOF4_01250.
- H2O + ATP + Co(2+) + hydrogenobyrinate a,c-diamide <-> 3 H(+) + ADP + phosphate + cob(II)yrinic acid a,c diamide(4-) in the intracellular. hydrogenobyrinic-acid-a,c-diamide:cobalt cobalt-ligase (ADP-forming) (EC 6.6.1.2), no gene assigned.
- H(+) + adenosylcobinamide + ADP + phosphate <-> (2R)-2-hydroxypropylammonium + ATP + adenosylcobyrate in the intracellular. adenosylcobyric acid:(R)-1-aminopropan-2-ol ligase (ADP-forming) (EC 6.3.1.10), encoded by BpOF4_15105.
- H2O + adenosylcobinamide <-> (2R)-2-hydroxypropylammonium + adenosylcobyrate in the intracellular. adenosylcobinamide amidohydrolase (EC 3.5.1.90), encoded by BpOF4_15105.
- 2 H(+) + dioxygen + coproporphyrinogen III(4-) <-> 2 CO(2) + 2 H2O + protoporphyrinogen(2-) in the intracellular. Coproporphyrinogen:oxygen oxidoreductase(decarboxylating) (EC 1.3.3.3), encoded by BpOF4_13335.
- 3 hydrogen peroxide + Protoporphyrin <-> protoporphyrinogen(2-) + 3 dioxygen in the intracellular. protoporphyrinogen-IX:oxygen oxidoreductase (EC 1.3.3.4), encoded by BpOF4_11590 or MetaCyc_GJI9_787_MONOMER.
- 4 H(+) + 4 Fe(2+) + dioxygen <-> 4 Fe(3+) + 2 H2O in the intracellular. Fe(II):oxygen oxidoreductase (EC 1.16.3.1), encoded by BpOF4_08880.
- 2 H2O + NADP(+) + 131-oxo-magnesium-protoporphyrin IX 13-monomethyl ester <-> H(+) + dioxygen + NADPH + 131-hydroxy-magnesium-protoporphyrin IX 13-monomethyl ester in the intracellular. magnesium-protoporphyrin-IX 13-monomethyl ester,NADPH:oxygen oxidoreductase (hydroxylating) (EC 1.14.13.81), encoded by MetaCyc_GJI9_2912_MONOMER.
- 2 H2O + NADP(+) + divinyl protochlorophyllide a <-> H(+) + dioxygen + NADPH + 131-oxo-magnesium-protoporphyrin IX 13-monomethyl ester in the intracellular. magnesium-protoporphyrin-IX 13-monomethyl ester,NADPH:oxygen oxidoreductase (hydroxylating) (EC 1.14.13.81), no gene assigned.
- Protoporphyrin + 3 Menaquinol <-> protoporphyrinogen(2-) + 3 Menaquinone in the intracellular. protoporphyrinogen IX:menaquinone oxidoreductase (EC 1.3.5.3), encoded by BpOF4_11590.
- H2O + uroporphyrinogen III(8-) <-> preuroporphyrinogen(8-) in the intracellular. Hydroxymethylbilane hydro-lyase(cyclizing) (EC 4.2.1.75), encoded by BpOF4_02930 or BpOF4_14415 or BpOF4_18720.
- H2O + 4 porphobilinogen(1-) <-> 4 NH4(+) + preuroporphyrinogen(8-) in the intracellular. porphobilinogen:(4-[2-carboxyethyl]-3-[carboxymethyl]pyrrol-2-yl)methyltransferase (hydrolysing) (EC 2.5.1.61, 4.2.1.24, 4.3.1.8), encoded by BpOF4_02935.
- H2O + ATP + Mg(2+) + Protoporphyrin <-> 3 H(+) + ADP + phosphate + Mg-protoporphyrin in the intracellular. Magnesium-protoporphyrin IX chelatase (EC 6.6.1.1), encoded by MetaCyc_GJI9_3628_MONOMER or MetaCyc_GJI9_3706_MONOMER.
- H(+) + NADPH + monovinyl protochlorophyllide a <-> NADP(+) + chlorophyllide a in the intracellular. Chlorophyllide-a:NADP+ 7,8-oxidoreductase (EC 1.3.1.33), no gene assigned.
- reduced ferredoxin + 2 ATP + chlorophyllide a <-> oxidized ferredoxin + 2 ADP + 2 phosphate + monovinyl protochlorophyllide a in the intracellular. ATP-dependent ferredoxin:protochlorophyllide-a 7,8-oxidoreductase (EC 1.3.7.7), no gene assigned.
- H(+) + NADPH + divinyl protochlorophyllide a <-> NADP(+) + monovinyl protochlorophyllide a in the intracellular. chlorophyllide-a:NADP+ oxidoreductase (EC 1.3.1.33, 1.3.1.75), no gene assigned.
- 2 H(+) + heme b <-> Fe(2+) + Protoporphyrin in the intracellular. protoheme ferro-lyase (protoporphyrin-forming) (EC 4.99.1.1), encoded by BpOF4_11585 or MetaCyc_GJI9_786_MONOMER.
- H(+) + 2 H(+) + siroheme <-> Fe(2+) + sirohydrochlorin in the intracellular. S-Adenosyl-L-methionine:uroporphyrin-III C-methyltransferase (EC 4.99.1.4), encoded by BpOF4_14425 or MetaCyc_GJI9_1355_MONOMER.
- H(+) + NADH(2-) + sirohydrochlorin <-> NAD(+) + dihydrosirohydrochlorin in the intracellular. S-Adenosyl-L-methionine:uroporphyrin-III C-methyltransferase (EC 1.3.1.76, 2.1.1.107), encoded by BpOF4_14425.
- H(+) + cobalt-sirohydrochlorin <-> Co(2+) + sirohydrochlorin in the intracellular. sirohydrochlorin cobalt-lyase (EC 4.99.1.3), encoded by BpOF4_14420.
- H(+) + 2 H2O + porphobilinogen(1-) <-> 2 5-aminolevulinate in the intracellular. 5-aminolevulinate hydro-lyase (adding 5-aminolevulinate and cyclizing; porphobilinogen-forming) (EC 4.2.1.24), encoded by BpOF4_02925 or MetaCyc_GJI9_3013_MONOMER.
- H(+) + precorrin-8X(7-) <-> hydrogenobyrinate in the intracellular. Precorrin 8X 11,12-methylmutase (EC 5.4.1.2), no gene assigned.
- H(+) + ADP + adenosylcobinamide phosphate(1-) <-> ATP + adenosylcobinamide in the intracellular. R05221 (EC 2.7.1.156), encoded by BpOF4_15115 or MetaCyc_GJI9_1493_MONOMER.
- H(+) + GTP + adenosylcobinamide <-> H(+) + GDP(2-) + adenosylcobinamide phosphate(1-) in the intracellular. R06558 (EC 2.7.1.156), encoded by BpOF4_15115.